Cardiolipin Biosynthesis CL(22:5(7Z,10Z,13Z,16Z,19Z)/18:1(9Z)/16:1(9Z)/20:3(11Z,14Z,17Z)) (SMP0241445)

Organism: Homo sapiens
Category: Metabolite Pathway / Metabolic

Summary:
Cardiolipin (CL) is an important component of the inner mitochondrial membrane where it constitutes about 20% of the total lipid composition. It is essential for the optimal function of numerous enzymes that are involved in mitochondrial energy metabolism (Wikipedia). Cardiolipin biosynthesis occurs mainly in the mitochondria, but there also exists an alternative synthesis route for CDP-diacylglycerol that takes place in the endoplasmic reticulum. This second route may supplement this pathway. All membrane-localized enzymes are coloured dark green in the image. First, dihydroxyacetone phosphate (or glycerone phosphate) from glycolysis is used by the cytosolic enzyme glycerol-3-phosphate dehydrogenase [NAD(+)] to synthesize sn-glycerol 3-phosphate. Second, the mitochondrial outer membrane enzyme glycerol-3-phosphate acyltransferase esterifies an acyl-group to the sn-1 position of sn-glycerol 3-phosphate to form 1-acyl-sn-glycerol 3-phosphate (lysophosphatidic acid or LPA). Third, the enzyme 1-acyl-sn-glycerol-3-phosphate acyltransferase converts LPA into phosphatidic acid (PA or 1,2-diacyl-sn-glycerol 3-phosphate) by esterifying an acyl-group to the sn-2 position of the glycerol backbone. PA is then transferred to the inner mitochondrial membrane to continue cardiolipin synthesis. Fourth, magnesium-dependent phosphatidate cytidylyltransferase catalyzes the conversion of PA into CDP-diacylglycerol. Fifth, CDP-diacylglycerol--glycerol-3-phosphate 3-phosphatidyltransferase synthesizes phosphatidylglycerophosphate (PGP). Sixth, phosphatidylglycerophosphatase and protein-tyrosine phosphatase dephosphorylates PGP to form phosphatidylglycerol (PG). Last, cardiolipin synthase catalyzes the synthesis of cardiolipin by transferring a phosphatidyl group from a second CDP-diacylglycerol to PG. It requires a divalent metal cation cofactor.

Reactions among these elements:
1. Dihydroxyacetone phosphate + NADH => Glycerol 3-phosphate + NAD; enzyme: Glycerol-3-phosphate dehydrogenase [NAD(+)], cytoplasmic (GPD1)
2. Clupanodonoyl-CoA + Glycerol 3-phosphate => Coenzyme A + LysoPA(22:5(7Z,10Z,13Z,16Z,19Z)/0:0); enzyme: Glycerol-3-phosphate acyltransferase (GPAM)
3. LysoPA(22:5(7Z,10Z,13Z,16Z,19Z)/0:0) + Oleoyl-CoA => PA(22:5(7Z,10Z,13Z,16Z,19Z)/18:1(9Z)) + Coenzyme A; enzyme: 1-Acyl-sn-glycerol-3-phosphate acyltransferase epsilon (AGPAT5)
4. Cytidine triphosphate + PA(22:5(7Z,10Z,13Z,16Z,19Z)/18:1(9Z)) => Pyrophosphate + CDP-DG(22:5(7Z,10Z,13Z,16Z,19Z)/18:1(9Z)); enzyme: Phosphatidate cytidylyltransferase 2 (CDS2)
5. CDP-DG(22:5(7Z,10Z,13Z,16Z,19Z)/18:1(9Z)) + Glycerol 3-phosphate => PGP(22:5(7Z,10Z,13Z,16Z,19Z)/18:1(9Z)) + Cytidine monophosphate; enzyme: CDP-diacylglycerol--glycerol-3-phosphate 3-phosphatidyltransferase, mitochondrial (PGS1)

Proteins:
Glycerol-3-phosphate dehydrogenase [NAD(+)], cytoplasmic (GPD1, P21695); 1-Acyl-sn-glycerol-3-phosphate acyltransferase epsilon (AGPAT5, Q9NUQ2); Phosphatidate cytidylyltransferase 2 (CDS2, O95674); CDP-diacylglycerol--glycerol-3-phosphate 3-phosphatidyltransferase, mitochondrial (PGS1, Q32NB8); Phosphatidylglycerophosphatase and protein-tyrosine phosphatase 1 (PTPMT1, Q8WUK0); Cardiolipin synthase (CRLS1, Q9UJA2); Glycerol-3-phosphate acyltransferase

Genes in the diagram:
GPAM

Metabolites:
CDP-DG(22:5(7Z,10Z,13Z,16Z,19Z)/18:1(9Z)); Clupanodonoyl-CoA; Coenzyme A; Cytidine monophosphate; Cytidine triphosphate; Dihydroxyacetone phosphate; Glycerol 3-phosphate; Hydrogen Ion; LysoPA(22:5(7Z,10Z,13Z,16Z,19Z)/0:0); NAD; NADH; Oleoyl-CoA; PA(22:5(7Z,10Z,13Z,16Z,19Z)/18:1(9Z)); PG(16:0/16:0); PGP(22:5(7Z,10Z,13Z,16Z,19Z)/18:1(9Z)); Phosphate; Pyrophosphate; Water

References:
PMID 16678169, PMID 21173190, PMID 22409430, PMID 18238778, PMID 16460752, PMID 24549054, PMID 7772607, PMID 14702039, PMID 17974005